One subsystem of Path2Models BMID000000140531, a genome-scale metabolic model of Escherichia coli O127:H6 (strain E2348/69 / EPEC): 10 reactions and 16 genes.
The model assigns no subsystems; reactions are grouped by the KEGG pathway of their KEGG reaction, so a group may be only a fragment of its pathway. Arrows are two-way because the pipeline did not curate directions.

- ATP + 5-phosphoribosyl diphosphate <=> diphosphate(3-) + 1-(5-phospho-D-ribosyl)-ATP in the intracellular. 1-(5-phospho-D-ribosyl)-ATP:diphosphate phospho-alpha-D-ribosyl-transferase (EC 2.4.2.17), encoded by E2348C_2160 or MetaCyc_GJAO_2235_MONOMER. KEGG R01071.
- H(+) + diphosphate(3-) + 1-(5-phosphoribosyl)-5'-AMP <=> 1-(5-phospho-D-ribosyl)-ATP + H2O in the intracellular. Phosphoribosyl-ATP pyrophosphohydrolase (EC 3.6.1.31), encoded by E2348C_2167 or MetaCyc_GJAO_2242_MONOMER. KEGG R04035.
- 3-(imidazol-4-yl)-2-oxopropyl phosphate(2-) + L-glutamate <=> L-histidinol phosphate(1-) + 2-oxoglutarate in the intracellular. 5-Amino-2-oxopentanoate:2-oxoglutarate aminotransferase (EC 2.6.1.9), encoded by E2348C_2162 or MetaCyc_GJAO_2237_MONOMER. KEGG R03243.
- L-histidinol(1+) + phosphate <=> L-histidinol phosphate(1-) + H2O in the intracellular. L-Histidinol-phosphate phosphohydrolase (EC 3.1.3.15), encoded by E2348C_2163 or MetaCyc_GJAO_2238_MONOMER. KEGG R03013.
- 3-(imidazol-4-yl)-2-oxopropyl phosphate(2-) + H2O <=> D-erythro-1-(imidazol-4-yl)glycerol 3-phosphate(2-) in the intracellular. D-erythro-1-(Imidazol-4-yl)glycerol 3-phosphate hydro-lyase (EC 4.2.1.19), encoded by E2348C_2163 or MetaCyc_GJAO_2238_MONOMER. KEGG R03457.
- H(+) + D-erythro-1-(imidazol-4-yl)glycerol 3-phosphate(2-) + 5-amino-1-(5-phospho-D-ribosyl)imidazole-4-carboxamide(2-) + L-glutamate <=> 5-[(5-phospho-1-deoxy-D-ribulos-1-ylimino)methylamino]-1-(5-phospho-D-ribosyl)imidazole-4-carboxamide + L-glutamine zwitterion in the intracellular. R04558 (EC 2.4.2.-, 4.1.3.-), encoded by E2348C_2166 or E2348C_2164 or MetaCyc_GJAO_2239_MONOMER or MetaCyc_GJAO_2241_MONOMER. KEGG R04558.
- 1-(5-phospho-D-ribosyl)-5-[(5-phospho-D-ribosylamino)methylideneamino]imidazole-4-carboxamide(4-) <=> 5-[(5-phospho-1-deoxy-D-ribulos-1-ylimino)methylamino]-1-(5-phospho-D-ribosyl)imidazole-4-carboxamide in the intracellular. N-(5'-Phospho-D-ribosylformimino)-5-amino-1- (5''-phospho-D-ribosyl)-4-imidazolecarboxamide ketol-isomerase (EC 5.3.1.16), encoded by E2348C_2165 or MetaCyc_GJAO_2240_MONOMER. KEGG R04640.
- 1-(5-phospho-D-ribosyl)-5-[(5-phospho-D-ribosylamino)methylideneamino]imidazole-4-carboxamide(4-) <=> 1-(5-phosphoribosyl)-5'-AMP + H2O in the intracellular. 1-(5-phospho-D-ribosyl)-AMP 1,6-hydrolase (EC 3.5.4.19), encoded by E2348C_2167 or MetaCyc_GJAO_2242_MONOMER. KEGG R04037.
- H2O + L-histidinal + NAD(+) <=> 2 H(+) + NADH(2-) + L-histidine zwitterion in the intracellular. L-histidinal:NAD+ oxidoreductase (EC 1.1.1.23), encoded by E2348C_2161 or MetaCyc_GJAO_2236_MONOMER. KEGG R01163.
- H(+) + NADH(2-) + L-histidinal <=> L-histidinol(1+) + NAD(+) in the intracellular. L-Histidinol:NAD+ oxidoreductase (EC 1.1.1.23), encoded by E2348C_2161 or MetaCyc_GJAO_2236_MONOMER. KEGG R03012.

Subsystem: Histidine metabolism